AGORA2 Blautia torques ERR1022291: Glycolysis/gluconeogenesis
Organism: Blautia torques ERR1022291
28 reactions and 30 genes.

1. 6-phospho-beta-glucosidase (6PHBG), EC 3.2.1.86
   H2O + Salicin 6-phosphate → 2-(Hydroxymethyl)phenol + D-Glucose 6-phosphate  (cytosol)
   Genes: ERR1022291.contigs.RAST.CDS.1842 or ERR1022291.contigs.RAST.CDS.952 or ERR1022291.contigs.RAST.CDS.951

2. alpha-D-Glucose 6-phosphate ketol-isomerase (G6PI), EC 5.3.1.9
   D-Glucose 6-phosphate ⇌ beta-D-glucose 6-phosphate  (cytosol)
   Genes: ERR1022291.contigs.RAST.CDS.1820

3. beta-D-Glucose 6-phosphate ketol-isomerase (G6PI3), EC 5.3.1.9
   beta-D-glucose 6-phosphate ⇌ D-Fructose 6-phosphate  (cytosol)
   Genes: ERR1022291.contigs.RAST.CDS.1820

4. Phosphofructokinase (PFK), EC 2.7.1.11
   ATP + D-Fructose 6-phosphate → ADP + D-Fructose 1,6-bisphosphate + H+  (cytosol)
   Genes: ERR1022291.contigs.RAST.CDS.109 or ERR1022291.contigs.RAST.CDS.1351 or ERR1022291.contigs.RAST.CDS.392

5. Fructose-Bisphosphate Aldolase (FBA), EC 4.1.2.13
   D-Fructose 1,6-bisphosphate ⇌ Dihydroxyacetone phosphate + Glyceraldehyde 3-phosphate  (cytosol)
   Genes: ERR1022291.contigs.RAST.CDS.483

6. Triose-Phosphate Isomerase (TPI), EC 5.3.1.1
   Dihydroxyacetone phosphate ⇌ Glyceraldehyde 3-phosphate  (cytosol)
   Genes: ERR1022291.contigs.RAST.CDS.1736

7. Glyceraldehyde-3-Phosphate Dehydrogenase (GAPD), EC 1.2.1.12, 1.2.1.59
   Glyceraldehyde 3-phosphate + NAD+ + phosphate ⇌ 3-Phospho-D-glyceroyl phosphate + H+ + NADH  (cytosol)
   Genes: ERR1022291.contigs.RAST.CDS.1738

8. Acylphosphatase (ACYP), EC 3.6.1.7
   3-Phospho-D-glyceroyl phosphate + H2O → 3-Phospho-D-glycerate + H+ + phosphate  (cytosol)
   Genes: ERR1022291.contigs.RAST.CDS.53

9. Phosphoglycerate Kinase (PGK), EC 2.7.2.3
   3-Phospho-D-glycerate + ATP ⇌ 3-Phospho-D-glyceroyl phosphate + ADP  (cytosol)
   Genes: ERR1022291.contigs.RAST.CDS.1737

10. Phosphoglycerate Mutase (PGM), EC 5.4.2.1, 5.4.2.11, 5.4.2.12
   D-Glycerate 2-phosphate ⇌ 3-Phospho-D-glycerate  (cytosol)
   Genes: ERR1022291.contigs.RAST.CDS.1733

11. Fructose-Bisphosphatase (FBP), EC 3.1.3.11
   D-Fructose 1,6-bisphosphate + H2O → D-Fructose 6-phosphate + phosphate  (cytosol)
   Genes: ERR1022291.contigs.RAST.CDS.3219

12. Glucose-6-Phosphate Isomerase (PGI), EC 5.3.1.9
   D-Glucose 6-phosphate ⇌ D-Fructose 6-phosphate  (cytosol)
   Genes: ERR1022291.contigs.RAST.CDS.1820

13. Phosphoglucomutase (PGMT), EC 5.4.2.2, 5.4.2.5, 5.4.2.8
   D-Glucose 1-phosphate ⇌ D-Glucose 6-phosphate  (cytosol)

14. Salicin 6 phosphate glucohydrolase (6PHBG2), EC 3.2.1.86
   H2O + Salicin 6-phosphate → 2-(Hydroxymethyl)phenol + beta-D-glucose 6-phosphate  (cytosol)
   Genes: ERR1022291.contigs.RAST.CDS.951 or ERR1022291.contigs.RAST.CDS.1842 or ERR1022291.contigs.RAST.CDS.952

15. Arbutin 6-phosphate glucohydrolase (AB6PGH), EC 3.2.1.86
   Arbutin 6-phosphate + H2O → D-Glucose 6-phosphate + Hydroquinone  (cytosol)
   Genes: ERR1022291.contigs.RAST.CDS.951 or ERR1022291.contigs.RAST.CDS.952 or ERR1022291.contigs.RAST.CDS.1842

16. Arbutin 6-phosphate glucohydrolase (AB6PGH2), EC 3.2.1.86
   Arbutin 6-phosphate + H2O → beta-D-glucose 6-phosphate + Hydroquinone  (cytosol)
   Genes: ERR1022291.contigs.RAST.CDS.952 or ERR1022291.contigs.RAST.CDS.1842 or ERR1022291.contigs.RAST.CDS.951

17. alcohol dehydrogenase (ethanol) (ALCD2x), EC 1.1.1.1, 1.1.1.71
   Ethanol + NAD+ ⇌ Acetaldehyde + H+ + NADH  (cytosol)
   Genes: ERR1022291.contigs.RAST.CDS.997 or ERR1022291.contigs.RAST.CDS.2034 or ERR1022291.contigs.RAST.CDS.2654

18. 6-phospho-beta-glucosidase (BGLA1), EC 3.2.1.86
   6-Phospho-beta-D-glucosyl-(1,4)-D-glucose + H2O → D-Glucose 6-phosphate + D-glucose  (cytosol)
   Genes: ERR1022291.contigs.RAST.CDS.951 or ERR1022291.contigs.RAST.CDS.1842 or ERR1022291.contigs.RAST.CDS.952

19. aldose 1-epimerase (glucose), reversible (GALM1r), EC 5.1.3.3
   beta D-glucose ⇌ D-glucose  (cytosol)
   Genes: ERR1022291.contigs.RAST.CDS.2862

20. Hexokinase (D-Glucose:ATP) (HEX1), EC 2.7.1.1, 2.7.1.2
   ATP + D-glucose → ADP + D-Glucose 6-phosphate + H+  (cytosol)
   Genes: ERR1022291.contigs.RAST.CDS.132

21. Enolase (ENO), EC 4.2.1.11
   D-Glycerate 2-phosphate ⇌ H2O + Phosphoenolpyruvate  (cytosol)
   Genes: ERR1022291.contigs.RAST.CDS.1298 or ERR1022291.contigs.RAST.CDS.2872

22. Pyruvate Kinase (PYK), EC 2.7.1.40
   ADP + H+ + Phosphoenolpyruvate → ATP + Pyruvate  (cytosol)
   Genes: ERR1022291.contigs.RAST.CDS.1727

23. L-Lactate Dehydrogenase (LDH_L), EC 1.1.1.27
   L-lactate + NAD+ ⇌ H+ + NADH + Pyruvate  (cytosol)
   Genes: ERR1022291.contigs.RAST.CDS.2772

24. Pyruvate,phosphate dikinase. (PPDK), EC 2.7.9.1
   ATP + phosphate + Pyruvate → AMP + H+ + Phosphoenolpyruvate + Diphosphate  (cytosol)
   Genes: ERR1022291.contigs.RAST.CDS.212

25. fructose-1-phosphate kinase (FRUK), EC 2.7.1.56
   ATP + D-Fructose 1-phosphate → ADP + D-Fructose 1,6-bisphosphate + H+  (cytosol)
   Genes: (ERR1022291.contigs.RAST.CDS.2906 or ERR1022291.contigs.RAST.CDS.1302) and unknown gene

26. glucose-1-phosphate adenylyltransferase (GLGC), EC 2.7.7.27
   ATP + D-Glucose 1-phosphate + H+ → ADP alpha-D-glucoside(2-) + Diphosphate  (cytosol)
   Genes: ERR1022291.contigs.RAST.CDS.2651 and (ERR1022291.contigs.RAST.CDS.515 or ERR1022291.contigs.RAST.CDS.514 or ERR1022291.contigs.RAST.CDS.2652)

27. ATPD-glucose 6-phosphotransferase (HEXb), EC 2.7.1.1
   ATP + beta D-glucose → ADP + beta-D-glucose 6-phosphate + H+  (cytosol)
   Genes: ERR1022291.contigs.RAST.CDS.132

28. Phosphofructokinase (PFK_2), EC 2.7.1.11
   ATP + D-Tagatose 6-phosphate → ADP + H+ + D-Tagatose 1,6-biphosphate  (cytosol)
   Genes: ((ERR1022291.contigs.RAST.CDS.1302 or ERR1022291.contigs.RAST.CDS.2906) and unknown gene) or (ERR1022291.contigs.RAST.CDS.392 or ERR1022291.contigs.RAST.CDS.1351 or ERR1022291.contigs.RAST.CDS.109)

Genes: ERR1022291.contigs.RAST.CDS.1842, ERR1022291.contigs.RAST.CDS.952, ERR1022291.contigs.RAST.CDS.951, ERR1022291.contigs.RAST.CDS.53, ERR1022291.contigs.RAST.CDS.997, ERR1022291.contigs.RAST.CDS.2034, ERR1022291.contigs.RAST.CDS.2654, ERR1022291.contigs.RAST.CDS.1298, ERR1022291.contigs.RAST.CDS.2872, ERR1022291.contigs.RAST.CDS.483, ERR1022291.contigs.RAST.CDS.3219, ERR1022291.contigs.RAST.CDS.2906, ERR1022291.contigs.RAST.CDS.1302, ERR1022291.contigs.RAST.CDS.1820, ERR1022291.contigs.RAST.CDS.2862, ERR1022291.contigs.RAST.CDS.1738, ERR1022291.contigs.RAST.CDS.2651, ERR1022291.contigs.RAST.CDS.515, ERR1022291.contigs.RAST.CDS.514, ERR1022291.contigs.RAST.CDS.2652, ERR1022291.contigs.RAST.CDS.132, ERR1022291.contigs.RAST.CDS.2772, ERR1022291.contigs.RAST.CDS.109, ERR1022291.contigs.RAST.CDS.1351, ERR1022291.contigs.RAST.CDS.392, ERR1022291.contigs.RAST.CDS.1737, ERR1022291.contigs.RAST.CDS.1733, ERR1022291.contigs.RAST.CDS.212, ERR1022291.contigs.RAST.CDS.1727, ERR1022291.contigs.RAST.CDS.1736